Cardiolipin Biosynthesis CL(20:3(11Z,14Z,17Z)/18:4(6Z,9Z,12Z,15Z)/22:6(4Z,7Z,10Z,13Z,16Z,19Z)/20:4(5Z,8Z,11Z,14Z)) (SMP0707351)

Organism: Rattus norvegicus
Category: Metabolite Pathway / Metabolic

Description:
Cardiolipin (CL) is an important component of the inner mitochondrial membrane where it constitutes about 20% of the total lipid composition. It is essential for the optimal function of numerous enzymes that are involved in mitochondrial energy metabolism (Wikipedia). Cardiolipin biosynthesis occurs mainly in the mitochondria, but there also exists an alternative synthesis route for CDP-diacylglycerol that takes place in the endoplasmic reticulum. This second route may supplement this pathway. All membrane-localized enzymes are coloured dark green in the image. First, dihydroxyacetone phosphate (or glycerone phosphate) from glycolysis is used by the cytosolic enzyme glycerol-3-phosphate dehydrogenase [NAD(+)] to synthesize sn-glycerol 3-phosphate. Second, the mitochondrial outer membrane enzyme glycerol-3-phosphate acyltransferase esterifies an acyl-group to the sn-1 position of sn-glycerol 3-phosphate to form 1-acyl-sn-glycerol 3-phosphate (lysophosphatidic acid or LPA). Third, the enzyme 1-acyl-sn-glycerol-3-phosphate acyltransferase converts LPA into phosphatidic acid (PA or 1,2-diacyl-sn-glycerol 3-phosphate) by esterifying an acyl-group to the sn-2 position of the glycerol backbone. PA is then transferred to the inner mitochondrial membrane to continue cardiolipin synthesis. Fourth, magnesium-dependent phosphatidate cytidylyltransferase catalyzes the conversion of PA into CDP-diacylglycerol. Fifth, CDP-diacylglycerol--glycerol-3-phosphate 3-phosphatidyltransferase synthesizes phosphatidylglycerophosphate (PGP). Sixth, phosphatidylglycerophosphatase and protein-tyrosine phosphatase dephosphorylates PGP to form phosphatidylglycerol (PG). Last, cardiolipin synthase catalyzes the synthesis of cardiolipin by transferring a phosphatidyl group from a second CDP-diacylglycerol to PG. It requires a divalent metal cation cofactor.

References:
PMID 15057822, PMID 22673903, PMID 15489334, PMID 15632090